One subsystem of Lactobacillus brevis strain 100D8 (Tjmoutinho/Lactobacillus), a genome-scale metabolic model of Levilactobacillus brevis: 3 reactions and 6 genes.
The model file names no subsystems; reactions are grouped by the subsystem or pathway that their identifiers have in BiGG, VMH, KEGG or MetaCyc, so a group may be only a fragment of its pathway.

1. (S)-3-Hydroxybutanoyl-CoA:NAD+ oxidoreductase, EC 1.1.1.211, 1.1.1.35
   NAD + (S)-3-Hydroxybutyryl-CoA ⇌ NADH + H+ + Acetoacetyl-CoA  (cytosol)
   Genes: 1580__SBML_DOTySBML_DOT__peg_._1442 or 1580__SBML_DOTySBML_DOT__peg_._1442

2. Acetyl-CoA:acetyl-CoA C-acetyltransferase, EC 2.3.1.9
   2 Acetyl-CoA ⇌ CoA + Acetoacetyl-CoA  (cytosol)
   Genes: 1580__SBML_DOTySBML_DOT__peg_._740 or 1580__SBML_DOTySBML_DOT__peg_._740

3. primary_alcohol:NAD+ oxidoreductase, EC 1.1.1.1, 1.1.1.71
   NAD + 1-Alcohol ⇌ NADH + H+ + RCHO  (cytosol)
   Genes: 1580__SBML_DOTySBML_DOT__peg_._1100 or 1580__SBML_DOTySBML_DOT__peg_._1790 or 1580__SBML_DOTySBML_DOT__peg_._1938 or 1580__SBML_DOTySBML_DOT__peg_._957

Subsystem: Fatty Acid Degradation